Galactose metabolism in Clostridium sp. CAG:62
Subsystem of 1262828.0 (lanl/friendlyNets), a genome-scale metabolic model of Clostridium sp. CAG:62. It holds 8 reactions and 7 genes.
The model file names no subsystems; reactions are grouped by the subsystem or pathway that their identifiers have in BiGG, VMH, KEGG or MetaCyc, so a group may be only a fragment of its pathway.

- D-Tagatose 6-phosphate + ATP -> D-Tagatose 1,6-biphosphate + ADP + H+ in the cytosol. ATP:D-tagatose-6-phosphate 1-phosphotransferase (EC 2.7.1.11, 2.7.1.144, 2.7.1.56), encoded by CDD73971.1 or CDD75276.1.
- UDP-glucose <-> UDP-galactose in the cytosol. UDPglucose 4-epimerase (EC 5.1.3.2), encoded by CDD73118.1.
- UDP-galactose <-> UDP-D-galacto-1,4-furanose in the cytosol. UDP-D-galactopyranose furanomutase (EC 5.4.99.9), encoded by CDD74714.1.
- Stachyose + H2O -> Galactose + Melitose in the cytosol. a-galactosidase (stachyose) (EC 3.2.1.22), encoded by CDD74759.1 or CDD73101.1.
- H2O + Melibiose <-> D-Glucose + Galactose in the cytosol. melibiose galactohydrolase (EC 3.2.1.22), encoded by CDD74759.1 or CDD73101.1.
- ATP + Galactose -> D-Galactose 1-phosphate + ADP + H+ in the cytosol. ATP:D-galactose 1-phosphotransferase (EC 2.7.1.6), encoded by CDD73117.1.
- Melitose + H2O -> Sucrose + Galactose in the cytosol. Raffinose galactohydrolase (EC 3.2.1.22), encoded by CDD74759.1 or CDD73101.1.
- Manninotriose + H2O -> Galactose + Melibiose in the cytosol. rxn03838 (EC 3.2.1.22), encoded by CDD74759.1 or CDD73101.1.

Genes: CDD73971.1, CDD75276.1, CDD73118.1, CDD74714.1, CDD74759.1, CDD73101.1, CDD73117.1